D-phenylglycine degradation in an organism or community that the file does not name
Subsystem of BL7 (wtscott31/megasphaera-mjr8396c-gem), a genome-scale metabolic model of an organism or community that the file does not name. It holds 6 reactions and 2 genes.

1. 4-hydroxybenzaldehyde:NAD+ oxidoreductase, EC 1.2.1.28
   H2O + NAD + p-Hydroxybenzaldehyde ⇌ 2 H+ + NADH + 4-Hydroxybenzoate  (cytosol)
   Genes: APHX01000023_1_130 or APHX01000023_1_75

2. Benzaldehyde:NAD+ oxidoreductase, EC 1.2.1.29
   H2O + NAD + Benzaldehyde ⇌ 2 H+ + NADH + Benzoate  (cytosol)
   Genes: APHX01000023_1_130 or APHX01000023_1_75

3. p-Methylbenzaldehyde:NADP+ oxidoreductase, EC 1.2.1.28
   H2O + NADP + p-Tolualdehyde ⇌ 2 H+ + NADPH + Toluate  (cytosol)

4. rxn03934, EC 1.2.1.28
   H2O + NADP + o-Tolualdehyde ⇌ 2 H+ + NADPH + o-Toluate  (cytosol)

5. rxn03935, EC 1.2.1.28
   H2O + NADP + m-Tolualdehyde ⇌ 2 H+ + NADPH + m-toluate  (cytosol)

6. 3-hydroxybenzaldehyde:NAD+ oxidoreductase, EC 1.2.1.28
   H2O + NAD + 3-Hydroxybenzaldehyde ⇌ 2 H+ + NADH + 3-Hydroxybenzoate  (cytosol)
   Genes: APHX01000023_1_130 or APHX01000023_1_75